Results_151012_ethanol_0.25_iMM904_NADcorrected_1127_FTHFLm_YPEtoh (tlawrence3/Tasmanian-Devil): Exchange and demand reactions
Organism: Saccharomyces cerevisiae S288C
82 reactions.

Boundary reactions, extracellular space, leaves the system: 2_Hydroxybutyrate; 2_methylbutyraldehyde; 2 methyl 1 butanol; 2_methylpropanal; 2_phenylethanol; 3 Carboxy 3 hydroxy 4 methylpentanoate; 3_Methylbutanal; S 3 Methyl 2 oxopentanoate; 4_Aminobutanoate; 4_Aminobenzoate; N N bisformyl dityrosine; Acetate; Acetaldehyde; 2_Oxoglutarate; L_Asparagine; R R 2 3 Butanediol; Citrate; CO2; L_Cysteine; dTTP; Formate; Fumarate; D Glucosamine 6 phosphate; Glycolaldehyde; L_Glutamine; Glyoxylate; Glycerol; Guanine; Hypoxanthine; Isoamyl_alcohol; isobutyl_alcohol; Indole 3 acetaldehyde; Indole 3 ethanol; D_Lactate; L_Lactate; L_Malate; Nicotinamide adenine dinucleotide phosphate; Oxaloacetate; Ornithine; Phenylacetaldehyde; Adenosine 3 5 bisphosphate; Pyruvate; D_Sorbitol; Sulfite; Succinate; Thymine; L_Tyrosine; Urea; Xanthine.
Boundary reactions, extracellular space, both ways: Adenine; L_Alanine; L_Arginine; L_Aspartate; Choline; Cytosine; Ethanol; Fe2; L_Glutamate; Glycine; Guanosine; H2O; H; L_Histidine; L_Isoleucine; L_Leucine; L_Lysine; L_Methionine; Ammonium; O2; L_Phenylalanine; Phosphate; R Pantothenate; L_Proline; Riboflavin; L_Serine; Sulfate; Thiamin; L_Threonine; L_Tryptophan; Uridine; L_Valine; Xanthosine.